output_orthofinder_from_IAI1 (PaulineGHG/aucomana): 4-amino-2-methyl-5-diphosphomethylpyrimidine biosynthesis II
Organism: an organism or community that the file does not name
5 reactions and 5 genes.

1. pyridoxal kinase 2/pyridoxine kinase
   ATP + pyridoxine -> H+ + ADP + pyridoxine 5'-phosphate  (cytosol)
   Genes: (CP000802_1_1704) or (CP000802_1_2542)

2. pyridoxine 5'-phosphate oxidase
   dioxygen + pyridoxine 5'-phosphate -> hydrogen peroxide + pyridoxal 5'-phosphate  (cytosol)
   Genes: CP000802_1_1706

3. amidophosphoribosyltransferase
   5-phospho-β-D-ribosylamine + L-glutamate + diphosphate <-> 5-phospho-α-D-ribose 1-diphosphate + L-glutamine + H2O  (cytosol)
   Genes: CP000802_1_2452

4. pyridoxal kinase 2/pyridoxine kinase
   pyridoxal + ATP -> pyridoxal 5'-phosphate + H+ + ADP  (cytosol)
   Genes: (CP000802_1_1704) or (CP000802_1_2542)

5. bifunctional hydroxy-methylpyrimidine kinase and hydroxy-phosphomethylpyrimidine kinase
   4-amino-2-methyl-5-(phosphooxymethyl)pyrimidine + ATP -> 4-amino-2-methyl-5-(diphosphooxymethyl)pyrimidine + ADP  (cytosol)
   Genes: CP000802_1_2229